Heme synthesis in Escherichia coli KTE77
Subsystem of AGORA2 Escherichia coli KTE77, a genome-scale metabolic model of Escherichia coli KTE77, version 2.01. It holds 9 reactions and 10 genes.

reaction | equation | compartment | EC | gene rule | PMID
FCLTc: Ferrochelatase, Cytosol | Fe2+ + Protoporphyrin => 2 H+ + Protoheme | cytosol | - | A1UQ_RS17570 | -
HEMEOS: Heme O synthase | Farnesyl diphosphate + H2O + Protoheme => Heme O + Diphosphate | cytosol | 2.5.1.- | A1UQ_RS17800 | -
G1SAT: glutamate-1-semialdehyde aminotransferase | L-Glutamate 1-semialdehyde <=> 5-Amino-4-oxopentanoate | cytosol | 5.4.3.8 | A1UQ_RS19275 | -
PPBNGS: Porphobilinogen Synthase | 2 5-Amino-4-oxopentanoate => 2 H2O + H+ + Porphobilinogen | cytosol | 4.2.1.24 | A1UQ_RS18065 | -
HMBS: Hydroxymethylbilane Synthase | H2O + 4 Porphobilinogen => Hydroxymethylbilane + 4 Ammonium | cytosol | 2.5.1.61, 4.3.1.8 | A1UQ_RS00965 | -
UPP3S: Uroporphyrinogen-Iii Synthase | Hydroxymethylbilane => H2O + Uroporphyrinogen III | cytosol | 4.2.1.75 | A1UQ_RS00970 or (A1UQ_RS18220 or WP_001275859.1) | -
UPPDC1: Uroporphyrinogen Decarboxylase (Uroporphyrinogen Iii) | 4 H+ + Uroporphyrinogen III => 4 CO2 + Coproporphyrinogen III | cytosol | 4.1.1.37 | A1UQ_RS00050 | -
CPPPGO: Coproporphyrinogen Oxidase (O2 Required) | Coproporphyrinogen III + 2 H+ + O2 => 2 CO2 + 2 H2O + Protoporphyrinogen IX | cytosol | 1.3.3.3 | A1UQ_RS07690 | -
UPPDC2b: uroporphyrinogen decarboxylase (uroporphyrinogen I) | UroporphyrinogenI + 4 H+ => 4 CO2 + Coproporphyrinogen I | cytosol | 4.1.1.37 | A1UQ_RS00050 | -